A KEGG organism pathway
Organism: Enterobacter sp. E20 (Prokaryotes > Bacteria > Enterobacteria > Enterobacter)
Projected from a reference pathway through KEGG orthologs, so not all of it need apply to this organism.
Only part of this genome's gene assignments is listed here.

Reaction sequence 1 (genes listed for only part of it):
1) GTP => 2,5-Diamino-6-(5-phospho-D-ribosylamino)pyrimidin-4(3H)-one. GTP + 4 H2O <=> Formate + 2,5-Diamino-6-(5-phospho-D-ribosylamino)pyrimidin-4(3H)-one + 2 Orthophosphate (R00425, EC 3.5.4.25). Catalysed by GTP cyclohydrolase II: ribA (NI40_012630).
2) 2,5-Diamino-6-(5-phospho-D-ribosylamino)pyrimidin-4(3H)-one => 5-Amino-6-(5'-phosphoribosylamino)uracil. 2,5-Diamino-6-(5-phospho-D-ribosylamino)pyrimidin-4(3H)-one + H2O <=> 5-Amino-6-(5'-phosphoribosylamino)uracil + Ammonia (R03459, EC 3.5.4.26). Catalysed by diaminohydroxyphosphoribosylaminopyrimidine deaminase / 5-amino-6-(5-phosphoribosylamino)uracil reductase: ribD (NI40_004550).
3) 5-Amino-6-(5'-phosphoribosylamino)uracil => 5-Amino-6-(5'-phospho-D-ribitylamino)uracil. 5-Amino-6-(5'-phospho-D-ribitylamino)uracil + NADP+ <=> 5-Amino-6-(5'-phosphoribosylamino)uracil + NADPH + H+ (R03458, EC 1.1.1.193). Catalysed by diaminohydroxyphosphoribosylaminopyrimidine deaminase / 5-amino-6-(5-phosphoribosylamino)uracil reductase: ribD.
4) 5-Amino-6-(5'-phospho-D-ribitylamino)uracil => 5-Amino-6-(1-D-ribitylamino)uracil. Reaction R07280.
5) New starting compound: D-Ribulose 5-phosphate => L-3,4-Dihydroxybutan-2-one 4-phosphate. D-Ribulose 5-phosphate <=> L-3,4-Dihydroxybutan-2-one 4-phosphate + Formate (R07281, EC 4.1.99.12). Catalysed by 3,4-dihydroxy 2-butanone 4-phosphate synthase: ribB (NI40_018960).
6) 5-Amino-6-(1-D-ribitylamino)uracil + L-3,4-Dihydroxybutan-2-one 4-phosphate => 6,7-Dimethyl-8-(D-ribityl)lumazine. 5-Amino-6-(1-D-ribitylamino)uracil + L-3,4-Dihydroxybutan-2-one 4-phosphate <=> 6,7-Dimethyl-8-(D-ribityl)lumazine + 2 H2O + Orthophosphate (R04457, EC 2.5.1.78). Catalysed by 6,7-dimethyl-8-ribityllumazine synthase: ribH (NI40_004555).
7) 6,7-Dimethyl-8-(D-ribityl)lumazine => Riboflavin. Reaction R00066.
8) Riboflavin => FMN. ATP + Riboflavin <=> ADP + FMN (R00549, EC 2.7.1.26). Catalysed by riboflavin kinase / FMN adenylyltransferase: NI40_003260.
9) FMN => FAD. ATP + FMN <=> Diphosphate + FAD (R00161, EC 2.7.7.2). Catalysed by riboflavin kinase / FMN adenylyltransferase: NI40_003260.

Further reactions:
- FMN => Riboflavin. FMN + H2O <=> Riboflavin + Orthophosphate (R00548, EC 3.1.3.2). Catalysed by acid phosphatase (class B): aphA (NI40_001480).
- Riboflavin => Reduced riboflavin. Reduced riboflavin + NADP+ <=> Riboflavin + NADPH + H+ (R05707, EC 1.5.1.41). Catalysed by NAD(P)H-flavin reductase: fre (NI40_021190).
- FMN => Reduced FMN. Reduced FMN + NAD+ <=> FMN + NADH + H+ (R05705, EC 1.5.1.36, 1.5.1.41). Catalysed by flavin reductase (NADH): hpaC (NI40_002860); NAD(P)H-flavin reductase: fre.
- Riboflavin => Reduced riboflavin. Reduced riboflavin + NAD+ <=> Riboflavin + NADH + H+ (R09750, EC 1.5.1.36, 1.5.1.41). Catalysed by flavin reductase (NADH): hpaC; NAD(P)H-flavin reductase: fre.
- FAD => FADH2. FADH2 + NAD+ <=> FAD + NADH + H+ (R09748, EC 1.5.1.36). Catalysed by flavin reductase (NADH): hpaC.
- Dimethylallyl diphosphate => Dimethylallyl phosphate. Dimethylallyl diphosphate + H2O <=> Dimethylallyl phosphate + Orthophosphate (R12896, EC 3.6.1.-). Catalysed by ADP-ribose diphosphatase: nudF (NI40_018925).

Name of this pathway: Riboflavin metabolism - Enterobacter sp. E20
KEGG pathway enx00740
Class: Metabolism > Metabolism of cofactors and vitamins

Modules complete in this genome:
- Riboflavin biosynthesis, plants and bacteria, GTP => riboflavin/FMN/FAD (M00125)
